One subsystem of 1348429.0 (lanl/friendlyNets), a genome-scale metabolic model of Effusibacillus lacus: 3 reactions.
The model file names no subsystems; reactions are grouped by the subsystem or pathway that their identifiers have in BiGG, VMH, KEGG or MetaCyc, so a group may be only a fragment of its pathway.

reaction | equation | compartment | EC | gene rule | PMID
GTP cyclohydrolase IV | H2O + GTP → PPi + Formate + 2 H+ + (4R)-4-[(S)-(2-amino-4-oxo-3,4,7,8-tetrahydropteridin-6-yl)(hydroxy)methyl]-1,3,2-dioxaphospholan-2-olate 2-oxide | cytosol | 3.5.4.39 | - | -
7,8-dihydroneopterin 2',3'-cyclic phosphate 2'-phosphodiesterase | (4R)-4-[(S)-(2-amino-4-oxo-3,4,7,8-tetrahydropteridin-6-yl)(hydroxy)methyl]-1,3,2-dioxaphospholan-2-olate 2-oxide + H2O → (1S,2R)-1-(2-amino-4-oxo-3,4,7,8-tetrahydropteridin-6-yl)-1,3-dihydroxypropan-2-yl phosphate + H+ | cytosol | - | - | -
RXN-12358 | H2O + (1S,2R)-1-(2-amino-4-oxo-3,4,7,8-tetrahydropteridin-6-yl)-1,3-dihydroxypropan-2-yl phosphate → Phosphate + Dihydroneopterin | cytosol | 3.6.1.- | - | -

Subsystem: 6-hydroxymethyl-dihydropterin diphosphate biosynthesis II (Methanocaldococcus)